Nicotinate and nicotinamide metabolism in Homo sapiens
Subsystem of ecModel (SysBioChalmers/EnzymeConstrained_humanModels), a genome-scale metabolic model of Homo sapiens. It holds 57 reactions and 28 genes.

1. (arm)
   isocitrate + NADP+ → pmet_HMR_0712  (peroxisome)
   Genes: IDH1 or IDH2

2. (No1)
   4.7646e-06 prot_O75874 [extracellular] + pmet_HMR_0712 [peroxisome] → AKG [peroxisome] + CO2 [peroxisome] + H+ [peroxisome] + NADPH [peroxisome]
   Genes: IDH1

3. (No2)
   4.7646e-06 prot_P48735 [extracellular] + pmet_HMR_0712 [peroxisome] → AKG [peroxisome] + CO2 [peroxisome] + H+ [peroxisome] + NADPH [peroxisome]
   Genes: IDH2

4. (No1)
   3-hydroxyanthranilate [cytosol] + O2 [cytosol] + 1.1111e-05 prot_P46952 [extracellular] → 2-amino-3-carboxymuconate semialdehyde [cytosol]
   Genes: HAAO

5. (No1)
   H2O [cytosol] + NAD+ [cytosol] + 1.6633 prot_Q9BQG2 [extracellular] → AMP [cytosol] + H+ [cytosol] + nicotinamide D-ribonucleotide [cytosol]
   Genes: NUDT12

6. (No1)
   nicotinamide D-ribonucleotide [cytosol] + PPi [cytosol] + 0.0064152 prot_P43490 [extracellular] → nicotinamide [cytosol] + PRPP [cytosol]
   Genes: NAMPT

7. (No1)
   H+ [cytosol] + nicotinamide [cytosol] + ribose-1-phosphate [cytosol] + 2.5253e-06 prot_P00491 [extracellular] → nicotinamide ribonucleoside [cytosol] + Pi [cytosol]
   Genes: PNP

8. (No1)
   ATP [cytosol] + nicotinamide ribonucleoside [cytosol] + 0.0001634 prot_Q9NWW6 [extracellular] → ADP [cytosol] + H+ [cytosol] + nicotinamide D-ribonucleotide [cytosol]
   Genes: NMRK1

9. (arm)
   H+ + H2O + nicotinamide D-ribonucleotide → pmet_HMR_4264  (cytosol)
   Genes: NT5C2 or NT5C3A or NT5C or NT5E or NT5C3B

10. (No1)
   9.6117e-07 prot_P49902 [extracellular] + pmet_HMR_4264 [cytosol] → nicotinamide ribonucleoside [cytosol] + Pi [cytosol]
   Genes: NT5C2

11. (reversible) (No1)
   nicotinamide ribonucleoside [cytosol] + Pi [cytosol] + 2.5253e-06 prot_P00491 [extracellular] → H+ [cytosol] + nicotinamide [cytosol] + ribose-1-phosphate [cytosol]
   Genes: PNP

12. (reversible) (No1)
   nicotinamide [cytosol] + PRPP [cytosol] + 0.036216 prot_P43490 [extracellular] → nicotinamide D-ribonucleotide [cytosol] + PPi [cytosol]
   Genes: NAMPT

13. (No2)
   9.6117e-07 prot_Q9H0P0 [extracellular] + pmet_HMR_4264 [cytosol] → nicotinamide ribonucleoside [cytosol] + Pi [cytosol]
   Genes: NT5C3A

14. (No3)
   2.8607e-07 prot_Q8TCD5 [extracellular] + pmet_HMR_4264 [cytosol] → nicotinamide ribonucleoside [cytosol] + Pi [cytosol]
   Genes: NT5C

15. (No4)
   9.6117e-07 prot_P21589 [extracellular] + pmet_HMR_4264 [cytosol] → nicotinamide ribonucleoside [cytosol] + Pi [cytosol]
   Genes: NT5E

16. (No5)
   9.6117e-07 prot_Q969T7 [extracellular] + pmet_HMR_4264 [cytosol] → nicotinamide ribonucleoside [cytosol] + Pi [cytosol]
   Genes: NT5C3B

17. (No1)
   H+ [cytosol] + PRPP [cytosol] + quinolinate [cytosol] + 0.0010893 prot_Q15274 [extracellular] → CO2 [cytosol] + nicotinate ribonucleotide [cytosol] + PPi [cytosol]
   Genes: QPRT

18. (arm)
   H2O + nicotinate ribonucleotide → pmet_HMR_4252  (cytosol)
   Genes: NT5C2 or NT5C3A or NT5C or NT5E or NT5C3B or RBAK

19. (No1)
   9.6117e-07 prot_P49902 [extracellular] + pmet_HMR_4252 [cytosol] → nicotinate D-ribonucleoside [cytosol] + Pi [cytosol]
   Genes: NT5C2

20. (No1)
   nicotinate D-ribonucleoside [cytosol] + Pi [cytosol] + 2.5253e-06 prot_P00491 [extracellular] → H+ [cytosol] + nicotinate [cytosol] + ribose-1-phosphate [cytosol]
   Genes: PNP

21. (No1)
   H+ [cytosol] + nicotinate [cytosol] + PRPP [cytosol] + 0.0011111 prot_Q6XQN6 [extracellular] → nicotinate ribonucleotide [cytosol] + PPi [cytosol]
   Genes: NAPRT

22. (arm)
   ATP + nicotinate ribonucleotide → pmet_HMR_4257  (cytosol)
   Genes: NMNAT3 or NMNAT1

23. (No1)
   pmet_HMR_4257 [cytosol] + 5.1536e-06 prot_Q96T66 [extracellular] → deamido-NAD [cytosol] + PPi [cytosol]
   Genes: NMNAT3

24. (arm)
   deamido-NAD + H2O → pmet_HMR_4255  (cytosol)
   Genes: NUDT12 or ENPP3 or ENPP1

25. (No1)
   pmet_HMR_4255 [cytosol] + 0.23742 prot_Q9BQG2 [extracellular] → AMP [cytosol] + nicotinate ribonucleotide [cytosol]
   Genes: NUDT12

26. (reversible) (No1)
   nicotinate ribonucleotide [cytosol] + PPi [cytosol] + 0.0007716 prot_Q6XQN6 [extracellular] → H+ [cytosol] + nicotinate [cytosol] + PRPP [cytosol]
   Genes: NAPRT

27. (No2)
   4.2735e-07 prot_O14638 [extracellular] + pmet_HMR_4255 [cytosol] → AMP [cytosol] + nicotinate ribonucleotide [cytosol]
   Genes: ENPP3

28. (No3)
   4.2735e-07 prot_P22413 [extracellular] + pmet_HMR_4255 [cytosol] → AMP [cytosol] + nicotinate ribonucleotide [cytosol]
   Genes: ENPP1

29. (No1)
   ATP [cytosol] + deamido-NAD [cytosol] + glutamine [cytosol] + H2O [cytosol] + 9.5785e-05 prot_Q6IA69 [extracellular] → AMP [cytosol] + glutamate [cytosol] + NAD+ [cytosol] + PPi [cytosol]
   Genes: NADSYN1

30. (No1)
   ATP [cytosol] + deamido-NAD [cytosol] + NH3 [cytosol] + 9.5785e-05 prot_Q6IA69 [extracellular] → AMP [cytosol] + NAD+ [cytosol] + PPi [cytosol]
   Genes: NADSYN1

31. (reversible) (arm)
   deamido-NAD + PPi → pmet_HMR_4257_REV  (cytosol)
   Genes: NMNAT3 or NMNAT1

32. (reversible) (No1)
   5.1536e-06 prot_Q96T66 [extracellular] + pmet_HMR_4257_REV [cytosol] → ATP [cytosol] + nicotinate ribonucleotide [cytosol]
   Genes: NMNAT3

33. (reversible) (No2)
   5.1536e-06 prot_Q9HAN9 [extracellular] + pmet_HMR_4257_REV [cytosol] → ATP [cytosol] + nicotinate ribonucleotide [cytosol]
   Genes: NMNAT1

34. (No2)
   pmet_HMR_4257 [cytosol] + 5.1536e-06 prot_Q9HAN9 [extracellular] → deamido-NAD [cytosol] + PPi [cytosol]
   Genes: NMNAT1

35. (No2)
   9.6117e-07 prot_Q9H0P0 [extracellular] + pmet_HMR_4252 [cytosol] → nicotinate D-ribonucleoside [cytosol] + Pi [cytosol]
   Genes: NT5C3A

36. (No3)
   2.8607e-07 prot_Q8TCD5 [extracellular] + pmet_HMR_4252 [cytosol] → nicotinate D-ribonucleoside [cytosol] + Pi [cytosol]
   Genes: NT5C

37. (No4)
   9.6117e-07 prot_P21589 [extracellular] + pmet_HMR_4252 [cytosol] → nicotinate D-ribonucleoside [cytosol] + Pi [cytosol]
   Genes: NT5E

38. (No5)
   9.6117e-07 prot_Q969T7 [extracellular] + pmet_HMR_4252 [cytosol] → nicotinate D-ribonucleoside [cytosol] + Pi [cytosol]
   Genes: NT5C3B

39. (No6)
   2.8607e-07 prot_Q9NYW8 [extracellular] + pmet_HMR_4252 [cytosol] → nicotinate D-ribonucleoside [cytosol] + Pi [cytosol]
   Genes: RBAK

40. (arm)
   ATP + NAD+ → pmet_HMR_4269  (cytosol)
   Genes: NADK or NADK2

41. (No1)
   pmet_HMR_4269 [cytosol] + 0.00010365 prot_O95544 [extracellular] → ADP [cytosol] + NADP+ [cytosol]
   Genes: NADK

42. (No2)
   pmet_HMR_4269 [cytosol] + 0.00010365 prot_Q4G0N4 [extracellular] → ADP [cytosol] + NADP+ [cytosol]
   Genes: NADK2

43. (arm)
   H2O + NADP+ → pmet_HMR_4270  (cytosol)
   Genes: ACP5 or ACP1 or PXYLP1 or ACP6

44. (No1)
   pmet_HMR_4270 [cytosol] + 1.1574e-06 prot_P13686 [extracellular] → NAD+ [cytosol] + Pi [cytosol]
   Genes: ACP5

45. (No2)
   1.0767e-06 prot_P24666 [extracellular] + pmet_HMR_4270 [cytosol] → NAD+ [cytosol] + Pi [cytosol]
   Genes: ACP1

46. (No3)
   pmet_HMR_4270 [cytosol] + 6.0386e-06 prot_Q8TE99 [extracellular] → NAD+ [cytosol] + Pi [cytosol]
   Genes: PXYLP1

47. (No4)
   pmet_HMR_4270 [cytosol] + 1.1574e-06 prot_Q9NPH0 [extracellular] → NAD+ [cytosol] + Pi [cytosol]
   Genes: ACP6

48. (arm)
   L-arginine + NAD+ → pmet_HMR_7623  (cytosol)
   Genes: SIRT6 or ART4

49. (No1)
   1.6614e-07 prot_Q8N6T7 [extracellular] + pmet_HMR_7623 [cytosol] → omega-N-(ADP-D-ribosyl)-L-arginine [cytosol] + H+ [cytosol] + nicotinamide [cytosol]
   Genes: SIRT6

50. (No2)
   pmet_HMR_7623 [cytosol] + 2.6205e-05 prot_Q93070 [extracellular] → omega-N-(ADP-D-ribosyl)-L-arginine [cytosol] + H+ [cytosol] + nicotinamide [cytosol]
   Genes: ART4

51. (arm)
   L-arginine + NAD+ → pmet_HMR_7625  (cytosol)
   Genes: SIRT6 or ART4

52. (No1)
   1.6614e-07 prot_Q8N6T7 [extracellular] + pmet_HMR_7625 [cytosol] → N(omega)-(ADP-D-ribosyl)-L-arginine [cytosol] + nicotinamide [cytosol]
   Genes: SIRT6

53. (No2)
   2.6205e-05 prot_Q93070 [extracellular] + pmet_HMR_7625 [cytosol] → N(omega)-(ADP-D-ribosyl)-L-arginine [cytosol] + nicotinamide [cytosol]
   Genes: ART4

54. (No1)
   ATP [nucleus] + H+ [nucleus] + nicotinamide D-ribonucleotide [nucleus] + 5.1536e-06 prot_Q9HAN9 [extracellular] → NAD+ [nucleus] + PPi [nucleus]
   Genes: NMNAT1

55. (No1)
   ATP [nucleus] + nicotinate ribonucleotide [nucleus] + 5.1536e-06 prot_Q9HAN9 [extracellular] → deamido-NAD [nucleus] + PPi [nucleus]
   Genes: NMNAT1

56. (No1)
   ATP [nucleus] + deamido-NAD [nucleus] + NH3 [nucleus] + 9.5785e-05 prot_Q6IA69 [extracellular] → AMP [nucleus] + NAD+ [nucleus] + PPi [nucleus]
   Genes: NADSYN1

57. (reversible) (No1)
   deamido-NAD [nucleus] + PPi [nucleus] + 5.1536e-06 prot_Q9HAN9 [extracellular] → ATP [nucleus] + nicotinate ribonucleotide [nucleus]
   Genes: NMNAT1